Alternate Carbon and Nitrogen source, Amines and Polyamines Metabolism in an organism or community that the file does not name
Subsystem of P1_C10 (Mvgnu/glyclact), a genome-scale metabolic model of an organism or community that the file does not name. It holds 9 reactions and 7 genes.
The model file names no subsystems; reactions are grouped by the subsystem or pathway that their identifiers have in BiGG, VMH, KEGG or MetaCyc, so a group may be only a fragment of its pathway.

- Betaine aldehyde + H2O + NADP+ → Glycine betaine + 2 H+ + NADPH in the cytosol. Betaine-aldehyde dehydrogenase (EC 1.2.1.8), no gene assigned.
- Glycine betaine + H2O + O2 → N,N-Dimethylglycine + Formaldehyde + Hydrogen peroxide in the cytosol. Glycine betaine demethylase, no gene assigned.
- N,N-Dimethylglycine + H2O + NAD+ ⇌ Formaldehyde + H+ + NADH + Sarcosine in the cytosol. Dimethylglycine dehydrogenase, encoded by NLLLEJLF_00290 and NLLLEJLF_02906.
- Choline sulfate + H2O → Choline + H+ + Sulfate in the cytosol. CHOLINE-SULFATASE-RXN (EC 3.1.6.6), encoded by NLLLEJLF_02826.
- L-Carnitine + NAD+ → 3 dehydrocarnitine + H+ + NADH in the cytosol. Carnitine 3 dehydrogenase, no gene assigned.
- 3 dehydrocarnitine + Succinyl-CoA → 3 dehydrocarnitine coenzyme A + Succinate in the cytosol. 3 oxoacid CoA transferase  Succinyl CoA dehydrocarnitine, encoded by NLLLEJLF_00659 and NLLLEJLF_00660.
- CoA + 3 dehydrocarnitine coenzyme A ⇌ Acetyl-CoA + Glycine betaine coenzyme A in the cytosol. Glycine betaine CoA C acetyltransferase, encoded by NLLLEJLF_00658 or NLLLEJLF_00870.
- Glycine betaine coenzyme A + H2O → CoA + Glycine betaine + H+ in the cytosol. Glycine betaine CoA thioesterase, no gene assigned.
- Gamma-glutamyl-gamma-butyraldehyde + H2O + NAD+ ⇌ Gamma-glutamyl-gamma aminobutyric acid + 2 H+ + NADH in the cytosol. Gamma glutamyl gamma aminobutyric acid dehydrogenase, no gene assigned.